Pathway: Biosynthesis of nucleotide sugars - Candidatus Uzinura diaspidicola
KEGG pathway udi01250
Organism: Candidatus Uzinura diaspidicola (Prokaryotes > Bacteria > Bacteroidota > Uzinura)
Projected from a reference pathway through KEGG orthologs, so not all of it need apply to this organism.
Class: Pathway map

Reactions:
D-Fructose => D-Fructose 6-phosphate. ATP + D-Fructose <=> ADP + D-Fructose 6-phosphate (R00760, EC 2.7.1.4). Catalysed by fructokinase: ASNER_258.
